85963.7 (emmamglass/PATHGENN), a genome-scale metabolic model of Helicobacter pylori J99: subsystems with one or two reactions
The model file names no subsystems; reactions are grouped by the subsystem or pathway that their identifiers have in BiGG, VMH, KEGG or MetaCyc, so a group may be only a fragment of its pathway.
The model names genes by KEGG entries, such as hpj:jhp_1369. These are probably homologs, not this organism's own genes.

Phenylpropanoid biosynthesis
- 4-Coumarate + H+ → 4-Vinylphenol + CO2 in the cytosol. phenylacrylic acid decarboxylase (EC 4.1.1.-), encoded by hpj:jhp_1369.
- Caffeate + H+ → 3,4-Dihydroxystyrene + CO2 in the cytosol. rxn02415 (EC 4.1.1.-), encoded by hpj:jhp_1369.

Metabolism of xenobiotics by cytochrome P450
- Chloral hydrate + NADH + H+ ⇌ Trichloroethanol + H2O + NAD in the cytosol. Trichloroethanol:NAD+ oxidoreductase (EC 1.1.1.1), encoded by hya:HY04AAS1_1631 or mbq:K668_01660.

Chloroalkane and chloroalkene degradation
- cis-3-Chloro-2-propene-1-ol + NAD ⇌ cis-3-Chloroallyl aldehyde + NADH + H+ in the cytosol. cis-3-Chloro-2-propene-1-ol:NAD+ oxidoreductase (EC 1.1.1.1), encoded by hya:HY04AAS1_1631 or mbq:K668_01660.
- Ethyne + H2O + ATP + H+ + Reducedferredoxin ⇌ Ethylene + ADP + Phosphate + Oxidizedferredoxin in the cytosol. Reduced Ferredoxin:Acetylene Oxidoreductase (Atp-Hydrolysing) (EC 1.18.6.1), encoded by cfm:BJL90_12460 or fva:FV113G1_32030 or mka:MK1416.

Naphthalene degradation
- (2-Naphthyl)methanol + NAD ⇌ 2-Naphthaldehyde + NADH + H+ in the cytosol. Alcohol:Nad+ Oxidoreductase (EC 1.1.1.1), encoded by hya:HY04AAS1_1631 or mbq:K668_01660.
- 1-Naphthalenemethanol + NAD ⇌ 1-Naphthaldehyde + NADH + H+ in the cytosol. 1-Hydroxymethylnaphthalene:Nad+ Oxidoreductase (EC 1.1.1.1), encoded by hya:HY04AAS1_1631 or mbq:K668_01660.

Fatty Acid Degradation
- 1-Alcohol + NAD ⇌ RCHO + NADH + H+ in the cytosol. primary_alcohol:NAD+ oxidoreductase (EC 1.1.1.1, 1.1.1.71), encoded by hya:HY04AAS1_1631 or mbq:K668_01660.
- 2 Acetyl-CoA ⇌ Acetoacetyl-CoA + CoA in the cytosol. Acetyl-Coa C-Acyltransferase, Putative / 3-Ketoacyl-Coa Thiolase, Putative (EC 2.3.1.9), encoded by heg:HPGAM_03600.

Tyrosine metabolism
- 3,4-Dihydroxymandelaldehyde + NADH + H+ ⇌ 3,4-Dihydroxyphenylethyleneglycol + NAD in the cytosol. 3,4-Dihydroxyphenylglycolaldehyde Reductase (EC 1.1.1.1), encoded by hya:HY04AAS1_1631 or mbq:K668_01660.
- L-Tyrosine → 4-Coumarate + NH3 in the cytosol. L-Tyrosine Ammonia-Lyase (Trans-P-Hydroxycinnamate-Forming) (EC 4.3.1.23, 4.3.1.25), no gene assigned.

Retinol metabolism
- Retinol + NAD ⇌ Retinal + NADH + H+ in the cytosol. Retinol Dehydrogenase (EC 1.1.1.1, 1.1.1.105), encoded by hya:HY04AAS1_1631 or mbq:K668_01660.

enterobacterial common antigen biosynthesis
- UDP-N-acetylglucosamine + Undecaprenylphosphate ⇌ UMP + Undecaprenyl diphospho N-acetyl-glucosamine in the cytosol. Udp-N-Acetyl-D-Glucosamine:Undecaprenyl-Phosphate N-Acetyl-D-Glucosamine Phosphotransferase (EC 2.7.8.33), encoded by hen:HPSNT_07930.

Kdo transfer to lipid IVA III (Chlamydia)
- CMP-KDO + kdo2-lipid iva ⇌ Kdo3-lipid IVA + CMP + H+ in the cytosol. Cmp-3-Deoxy-D-Manno-Oct-2-Ulosonate:(Kdo)2-Lipid Iva 3-Deoxy-D-Manno-Oct-2-Ulosonate Transferase [(2->8) Glycosidic Bond-Forming] (EC 2.4.99.14), encoded by hor:Hore_18890 or hhl:Halha_2401 or hpj:jhp_0891 or aace:A0U92_05830.

D-Alanine metabolism
- L-Alanine ⇌ D-Alanine in the cytosol. ALAR (EC 5.1.1.1), encoded by hpj:jhp_0876.
- ATP + 2 D-Alanine → ADP + Phosphate + H+ + Ala-Ala in the cytosol. ALAALAr (EC 6.3.2.4), encoded by hpyb:HPOKI102_03365.

superpathway of (Kdo)2-lipid A biosynthesis
- D-Ribulose5-phosphate ⇌ D-Arabinose5-phosphate in the cytosol. D-Arabinose-5-Phosphate Aldose-Ketose-Isomerase (EC 5.3.1.13), encoded by hpj:jhp_1324.

Aminoacyl-tRNA biosynthesis
- Glu-tRNA(Gln) + H2O + ATP + L-Glutamine ⇌ Gln-tRNA(Gln) + ADP + Phosphate + L-Glutamate + H+ in the cytosol. Glu-Trna(Gln):L-Glutamine Amido-Ligase(Adp-Forming) (EC 6.3.5.7), encoded by hpj:jhp_0603 or hpj:jhp_0909 or hpj:jhp_0769.
- Asn-tRNA(Asn) + ADP + Phosphate + L-Glutamate + 2 H+ ⇌ Asp-tRNA(Asn) + H2O + ATP + L-Glutamine in the cytosol. Asp-tRNA(Asn):L-glutamine amido-ligase (ADP-forming) (EC 6.3.5.6), encoded by hpj:jhp_0603 or hpj:jhp_0909 or hpj:jhp_0769.

trehalose degradation I (low osmolarity)
- H2O + Trehalose 6-phosphate ⇌ beta-D-Glucose + beta-D-Glucose 6-phosphate in the cytosol. R06113 (EC 3.2.1.122, 3.2.1.93), encoded by elp:P12B_c3817.

Cyanoamino acid metabolism
- Formamide + H2O → NH3 + Formate in the cytosol. Formamidase (EC 3.5.1.49), encoded by hpj:jhp_1159.
- L-3-Cyanoalanine + L-Glutamate ⇌ gamma-Glutamyl-beta-cyanoalanine + H2O in the cytosol. (5-Glutamyl)-peptide:amino-acid 5-glutamyltransferase (EC 2.3.2.2), encoded by hpj:jhp_1046.

Sulfur metabolism
- Methyl sulfide + mql7 + H2O ⇌ DMSO + Menaquinol in the cytosol. dimethyl sulfide:menaquinone oxidoreductase (EC 1.8.5.3), encoded by baci:B1NLA3E_19170.
- H2O + 3-phosphoadenylylsulfate → Phosphate + APS in the cytosol. 3'-Phospho-5'-Adenylyl Sulfate 3'-Phosphohydrolase (EC 3.1.3.7), encoded by capn:CBG49_08815.

Biosynthesis of unsaturated fatty acids
- 3-Oxostearoyl-CoA + NADPH + H+ ⇌ 3-Hydroxystearoyl-CoA + NADP in the cytosol. rxn07573 (EC 1.1.1.-), encoded by pmx:PERMA_1399 or hpj:jhp_0508.

Galactose metabolism
- UDP-glucose ⇌ UDP-galactose in the cytosol. 4-epimerase (EC 5.1.3.2), encoded by hpj:jhp_1020.

cyanate degradation
- H+ + H2CO3 ⇌ H2O + CO2 in the cytosol. Carbonic acid hydro-lyase (EC 4.2.1.1), encoded by hpj:jhp_0004 or hpj:jhp_1112 or mrm:A7982_13556 or arq:BWQ92_12045.

Styrene degradation
- Acrylamide + H2O → Acrylate + NH3 in the cytosol. Acrylamidase (EC 3.5.1.4), encoded by hpj:jhp_0279 or vei:Veis_0353.

Tryptophan metabolism
- Indole-3-acetamide + H2O → Indoleacetate + NH3 in the cytosol. Indole Acetamide Hydrolase (EC 3.5.1.4), encoded by hpj:jhp_0279 or vei:Veis_0353.
- 2 3-Hydroxyanthranilate + 4 O2 → 2 O2- + Cinnavalininate + 2 H2O2 + 2 H+ in the cytosol. Hydorogen-peroxide:hydrogen-peroxide oxidoreductase (EC 1.11.1.21, 1.11.1.6), encoded by hpj:jhp_0437 or hpj:jhp_0809.

Sphingolipid metabolism
- Sulfatide + H2O ⇌ Cerebroside + Sulfate + H+ in the cytosol. Sulfatide sulfohydrolase (EC 3.1.6.1, 3.1.6.8), encoded by vir:X953_15095.

Steroid hormone biosynthesis
- Estrone 3-sulfate + H2O → Estrone + Sulfate + H+ in the cytosol. Estrone 3-sulfate sulfohydrolase (EC 3.1.6.1, 3.1.6.2), encoded by vir:X953_15095.

benzoyl-CoA degradation I (aerobic)
- Benzoyl-CoA + NADPH + O2 + H+ → 2,3-Dihydro-2,3-dihydroxybenzoyl-CoA + H2O + NADP in the cytosol. Benzoyl-Coa,Nadph:Oxygen Oxidoreductase (2,3-Hydroxylating) (EC 1.14.12.21, 1.14.13.208), encoded by ppk:U875_06790.

beta-Alanine metabolism
- L-Aspartate + H+ → beta-Alanine + CO2 in the cytosol. L-Aspartate 1-Carboxy-Lyase (Beta-Alanine-Forming) (EC 4.1.1.11, 4.1.1.15), encoded by hey:MWE_1561 or hpj:jhp_0030.
- Pantoate + ATP + beta-Alanine → PAN + PPi + AMP + 2 H+ in the cytosol. Pantoate:Beta-Alanine Ligase (Amp-Forming) (EC 6.3.2.1), encoded by hpj:jhp_0006.

base-degraded thiamine salvage
- NH3 + Toxopyrimidine → (4-amino-2-methylpyrimidin-5-yl)methanaminium + H2O + H+ in the cytosol. 4-amino-5-aminomethyl-2-methylpyrimidine aminohydrolase (EC 3.5.99.2), encoded by hpj:jhp_1207.

molybdenum cofactor biosynthesis
- Molybdopterin + ATP ⇌ 5'-O-{[({[(5aR,8R,9aR)-2-amino-4-oxo-6-sulfanyl-7-sulfido-3,5,5a,8,9a,10-hexahydro-4H-pyrano[3,2-g]pteridin-8-yl]methoxy}phosphinato)oxy]phosphinato}adenosine + PPi in the cytosol. ATP:molybdopterin adenylyltransferase (EC 2.7.7.75), encoded by hpj:jhp_0735.
- Molybdate + H+ + 5'-O-{[({[(5aR,8R,9aR)-2-amino-4-oxo-6-sulfanyl-7-sulfido-3,5,5a,8,9a,10-hexahydro-4H-pyrano[3,2-g]pteridin-8-yl]methoxy}phosphinato)oxy]phosphinato}adenosine ⇌ Mo-molybdopterin + H2O + AMP in the cytosol. Adenylyl-Molybdopterin:Molybdate Molybdate Transferase (Amp-Forming) (EC 2.10.1.1), encoded by aai:AARI_04680 or hpj:jhp_0158.

Fatty acid elongation
- Butyryl-CoA + Acetyl-CoA ⇌ 3-Oxohexanoyl-CoA + CoA in the cytosol. Acetyl-Coa C-Acyltransferase, Putative / 3-Ketoacyl-Coa Thiolase, Putative (EC 2.3.1.16, 2.3.1.9), encoded by heg:HPGAM_03600.

Pentose and glucuronate interconversions
- UTP + Glucose-1-phosphate ⇌ PPi + UDP-glucose in the cytosol. GALU (EC 2.7.7.9), encoded by hpj:jhp_0591.

Synthesis and degradation of ketone bodies
- Acetoacetate + Succinyl-CoA ⇌ Succinate + Acetoacetyl-CoA in the cytosol. Succinyl-Coa:Acetoacetate Coa-Transferase (EC 2.8.3.5), encoded by bfv:C628_06315 or hpj:jhp_0637 or hpj:jhp_0636.

Streptomycin biosynthesis
- D-Glucose + ATP ⇌ ADP + H+ + D-glucose-6-phosphate in the cytosol. Hexokinase (EC 2.7.1.1, 2.7.1.2), encoded by hpj:jhp_1029.
- L-Inositol + NAD ⇌ 2-Inosose + NADH + H+ in the cytosol. myo-Inositol:NAD+ 2-oxidoreductase (EC 1.1.1.18), encoded by brz:CFK38_02575.

Biosynthesis of ansamycins
- Aminofructose 6-phosphate + ribose-5-phosphate ⇌ Iminoerythrose 4-phosphate + Sedoheptulose7-phosphate in the cytosol. 1-deoxy-1-imino-D-erythrose 4-phosphate synthase (EC 2.2.1.1), encoded by hpj:jhp_0337.

Carbon fixation in photosynthetic organisms
- D-fructose-6-phosphate + Glyceraldehyde3-phosphate ⇌ D-Xylulose5-phosphate + D-Erythrose4-phosphate in the cytosol. Transketolase, Putative (EC 2.2.1.1), encoded by hpj:jhp_0337.
- Glycerone-phosphate + D-Erythrose4-phosphate ⇌ Sedoheptulose 1,7-bisphosphate in the cytosol. Sedoheptulose 1,7-Bisphosphate D-Glyceraldehyde-3-Phosphate-Lyase (EC 4.1.2.-, 4.1.2.13), encoded by hpj:jhp_0162.

Benzoate degradation
- 2-Hydroxymuconate ⇌ 4-Oxalocrotonate in the cytosol. 4-oxalocrotonate tautomerase (EC 5.3.2.-, 5.3.2.6), encoded by hpj:jhp_0858.

Xylene degradation
- 2-Hydroxy-5-methyl-cis,cis-muconate ⇌ 2-Oxo-5-methyl-cis-muconate in the cytosol. 2-Hydroxy-5-Methyl-Cis,Cis-Muconate 2-Oxo-5-Methyl-Cis-Muconate Isomerase (EC 5.3.2.-), encoded by hpj:jhp_0858.

Glycosphingolipid biosynthesis - ganglio series
- GM2 + H2O ⇌ N-Acetyl-beta-D-galactosamine + GM3 in the cytosol. N-Acetyl-D-galactosaminyl-(N-acetylneuraminyl)-D-galactosyl-D- glucosylceramide N-acetylhexosaminohydrolase (EC 3.2.1.52), encoded by gdj:Gdia_1396.

S-methyl-5'-thioadenosine degradation III
- H2O + H+ + 5-Methylthioadenosine ⇌ 5'-Deoxy-5'-methylthioinosine + NH3 in the cytosol. S-Methyl-5'-Thioadenosine Amidohydrolase (EC 3.5.4.31), encoded by mig:Metig_0166.

beta-alanine biosynthesis II
- ATP + CoA + Propionate → PPi + AMP + H+ + Propionyl-CoA in the cytosol. Propionate--Coa Ligase (EC 6.2.1.1, 6.2.1.17), encoded by lok:Loa_02491.

superpathway of seleno-compound metabolism
- O-Acetyl-L-serine + Selenide ⇌ Selenocysteine + Acetate in the cytosol. O3-Acetyl-L-serine acetate-lyase (adding hydrogen sulfide) (EC 2.5.1.47), encoded by hpj:jhp_0099.

Limonene and pinene degradation
- Perillyl alcohol + NAD ⇌ Perillaldehyde + NADH + H+ in the cytosol. Perillyl-alcohol:NAD+ oxidoreductase (EC 1.1.1.144), encoded by ag:AAC25032.

Inositol phosphate metabolism
- (+)-chiro-inositol + NAD ⇌ (2R,3R,4S,5S,6R)-2,3,4,5,6-pentahydroxycyclohexanone + NADH + H+ in the cytosol. D-Chiro-Inositol:Nad+ Oxidoreductase (EC 1.1.1.18, 1.1.1.369), encoded by brz:CFK38_02575.

vanillin biosynthesis I
- H2O + 4-Coumarate → p-Hydroxybenzaldehyde + Acetate in the cytosol. RXN-8871 (EC 3.5.1.-), no gene assigned.

Lysine degradation
- L-Lysine → L-beta-Lysine in the cytosol. L-Lysine 2,3-aminomutase (EC 5.4.3.2), no gene assigned.

iron reduction and absorption
- 2 Fe2+ [extracellular] → 2 Fe2+ [cytosol]. RXN-9458.ce, no gene assigned.

Toluene degradation
- p-Hydroxybenzaldehyde + H2O + NAD → NADH + 2 H+ + 4-Hydroxybenzoate in the cytosol. 4-hydroxybenzaldehyde:NAD+ oxidoreductase (EC 1.2.1.28, 1.2.1.64), no gene assigned.

pyruvate fermentation to ethanol II
- Pyruvate + H+ → Acetaldehyde + CO2 in the cytosol. Pyruvate Carboxy-Lyase (Acetaldehyde-Forming) (EC 4.1.1.1), no gene assigned.

C4 photosynthetic carbon assimilation cycle, NAD-ME type
- L-Alanine [extracellular] → L-Alanine [cytosol]. L-alanine transport via diffusion (extracellular to periplasm), no gene assigned.